# Nucleotide excision repair - Serratia sp. UGAL515B_01
KEGG pathway seru03420
Organism: Serratia sp. UGAL515B_01 (Prokaryotes > Bacteria > Enterobacteria > Serratia)
Genes are placed on KEGG's reference pathway by orthology. The organism may not use every step.
Only part of this genome's gene assignments is listed here.
Class: Genetic Information Processing > Replication and repair

Nucleotide excision repair (NER) is a mechanism to recognize and repair bulky DNA damage caused by compounds, environmental carcinogens, and exposure to UV-light. In humans hereditary defects in the NER pathway are linked to at least three diseases: xeroderma pigmentosum (XP), Cockayne syndrome (CS), and trichothiodystrophy (TTD). The repair of damaged DNA involves at least 30 polypeptides within two different sub-pathways of NER known as transcription-coupled repair (TCR-NER) and global genome repair (GGR-NER). TCR refers to the expedited repair of lesions located in the actively transcribed strand of genes by RNA polymerase II (RNAP II). In GGR-NER the first step of damage recognition involves XPC-hHR23B complex together with XPE complex (in prokaryotes, uvrAB complex). The following steps of GGR-NER and TCR-NER are similar.

## Genes
* ligA (OK023_10750): DNA ligase (NAD+) [K01972; EC 6.5.1.2]
* polA (OK023_17205): DNA polymerase I [K02335; EC 2.7.7.7]
* uvrB (OK023_04810): excinuclease ABC subunit B [K03702]
